AGORA2 Bacteroides sp 2 1 22: Pyruvate metabolism
Organism: Bacteroides sp 2 1 22
14 reactions and 18 genes.

1. alcohol dehydrogenase (glycerol), EC 1.1.1.1
   D-Glyceraldehyde + proton + Nicotinamide adenine dinucleotide - reduced ⇌ Glycerol + Nicotinamide adenine dinucleotide  (cytosol)
   Genes: 469588.3.peg.3703 or 469588.3.peg.6

2. alcohol dehydrogenase (butanol), EC 1.1.1.-
   butanol + Nicotinamide adenine dinucleotide ⇌ Butanal + proton + Nicotinamide adenine dinucleotide - reduced  (cytosol)
   Genes: 469588.3.peg.3983

3. D-Lactate dehydrogenase irreversible, EC 1.1.2.4, 1.1.2.5
   2 Ferricytochrome c + D-lactate → 2 Ferrocytochrome C + 2 proton + Pyruvate  (cytosol)
   Genes: 469588.3.peg.4037

4. D-Lactate Dehydrogenase, EC 1.1.1.28
   D-lactate + Nicotinamide adenine dinucleotide ⇌ proton + Nicotinamide adenine dinucleotide - reduced + Pyruvate  (cytosol)
   Genes: 469588.3.peg.4037

5. pyruvate formate lyase, EC 2.3.1.54
   Coenzyme A + Pyruvate → Acetyl-CoA + Formate  (cytosol)
   Genes: (469588.3.peg.2491 and 469588.3.peg.2492) or 469588.3.peg.3028

6. Acetyl-CoA:carbon-dioxide ligase (ADP-forming), EC 6.4.1.2
   Acetyl-CoA + Carboxybiotin-carboxyl-carrier protein → Holocarboxylase (biotin covalent bound to Lys residue of apoC) + Malonyl-CoA  (cytosol)
   Genes: 469588.3.peg.1780 or 469588.3.peg.3907

7. Pyruvate-flavodoxin oxidoreductase (EC 1.2.7.-), EC 1.2.7.1
   Acetyl-CoA + Carbon dioxide + Reduced ferredoxin ⇌ Coenzyme A + Oxidized ferredoxin + proton + Pyruvate  (cytosol)
   Genes: 469588.3.peg.4270

8. pyruvate oxidase, EC 1.2.2.2
   Water + Pyruvate + Ubiquinone-8 → Acetate + Carbon dioxide + Ubiquinol-8  (cytosol)
   Genes: 469588.3.peg.4229

9. acetate kinase, EC 2.7.2.1
   Acetate + ATP ⇌ Acetyl phosphate + ADP  (cytosol)
   Genes: 469588.3.peg.1107

10. phosphotransacetylase, EC 2.3.1.8
   Acetyl-CoA + hydrogenphosphate ⇌ Acetyl phosphate + Coenzyme A  (cytosol)
   Genes: 469588.3.peg.1108

11. D-lactate dehydrogenase, EC 1.1.2.4
   D-lactate + Ubiquinone-8 → Pyruvate + Ubiquinol-8  (cytosol)
   Genes: 469588.3.peg.4037

12. Malic Enzyme (NADP), EC 1.1.1.40
   L-malate + Nicotinamide adenine dinucleotide phosphate → Carbon dioxide + Nicotinamide adenine dinucleotide phosphate - reduced + Pyruvate  (cytosol)
   Genes: 469588.3.peg.1674

13. Methylglyoxal Synthase, EC 4.2.3.3
   Dihydroxyacetone phosphate → methylglyoxal + hydrogenphosphate  (cytosol)
   Genes: 469588.3.peg.1420 or (469588.3.peg.3408 and 469588.3.peg.3409)

14. Lactoylglutathione Lyase, EC 4.4.1.5
   Reduced glutathione + methylglyoxal → (R)-S-lactoylglutathionate(1-)  (cytosol)
   Genes: 469588.3.peg.4042

Genes: 469588.3.peg.1780, 469588.3.peg.3907, 469588.3.peg.1107, 469588.3.peg.3703, 469588.3.peg.6, 469588.3.peg.3983, 469588.3.peg.4037, 469588.3.peg.4042, 469588.3.peg.1674, 469588.3.peg.1420, 469588.3.peg.3408, 469588.3.peg.3409, 469588.3.peg.2491, 469588.3.peg.2492, 469588.3.peg.3028, 469588.3.peg.4270, 469588.3.peg.4229, 469588.3.peg.1108